Lactobacillus plantarum strain Nizo2029 (Tjmoutinho/Lactobacillus): Geraniol degradation
Organism: Lactiplantibacillus plantarum
4 reactions and 2 genes.
The model file names no subsystems; reactions are grouped by the subsystem or pathway that their identifiers have in BiGG, VMH, KEGG or MetaCyc, so a group may be only a fragment of its pathway.

reaction | equation | compartment | EC | gene rule | PMID
rxn07875 | H2O + NAD + Geranial <=> NADH + 2 H+ + Geranic acid | cytosol | 1.2.1.-, 1.2.1.86 | 1590_._231_._peg_._2169 | -
3-hydroxy-3-(4-methylpent-3-en-1-yl)glutaryl-CoA acetate-lyase (7-methyl-3-oxooct-6-enoyl-CoA-forming) | 3-Hydroxy-3-(4-methylpent-3-en-1-yl)glutaryl-CoA <=> Acetate + 7-Methyl-3-oxo-6-octenoyl-CoA | cytosol | 4.1.3.26, 4.1.3.4 | 1590_._231_._peg_._312 | -
rxn07876 | H2O + NAD + (R)-(+)-Citronellal <=> NADH + 2 H+ + Citronellate | cytosol | 1.2.1.- | 1590_._231_._peg_._2169 | -
rxn07885 | H2O + NAD + (S)-(-)-Citronellal <=> NADH + 2 H+ + Citronellate | cytosol | 1.2.1.- | 1590_._231_._peg_._2169 | -

Genes: 1590_._231_._peg_._2169, 1590_._231_._peg_._312